Phenylalanine metabolism in Enterobacter hormaechei YT2
Subsystem of AGORA2 Enterobacter hormaechei YT2, a genome-scale metabolic model of Enterobacter hormaechei YT2, version 2.01. It holds 17 reactions and 26 genes.

reaction | equation | compartment | EC | gene rule | PMID
3-deoxy-D-arabino-heptulosonate 7-phosphate synthetase | D-Erythrose 4-phosphate + Water + Phosphoenolpyruvate -> 2-Dehydro-3-deoxy-D-arabino-heptonate 7-phosphate + hydrogenphosphate | cytosol | 4.1.2.15 | g.25881.CDS.2152 or g.25881.CDS.4084 or g.25881.CDS.152 | -
3-dehydroquinate synthase | 2-Dehydro-3-deoxy-D-arabino-heptonate 7-phosphate -> 3-Dehydroquinate + hydrogenphosphate | cytosol | 4.2.3.4 | g.25881.CDS.3165 | -
3-dehydroquinate dehydratase, irreversible | 3-Dehydroquinate -> 3-Dehydroshikimate + Water | cytosol | 4.2.1.10 | g.25881.CDS.3684 | -
shikimate dehydrogenase | 3-Dehydroshikimate + proton + Nicotinamide adenine dinucleotide phosphate - reduced <-> Nicotinamide adenine dinucleotide phosphate + Shikimate | cytosol | 1.1.1.25 | g.25881.CDS.3639 | -
shikimate kinase | ATP + Shikimate -> ADP + proton + Shikimate 5-phosphate | cytosol | 2.7.1.71 | 1259823.3.1995_3.peg or 1259823.3.3542_1.peg | -
3-phosphoshikimate 1-carboxyvinyltransferase | Phosphoenolpyruvate + Shikimate 5-phosphate <-> 5-O-(1-Carboxyvinyl)-3-phosphoshikimate + hydrogenphosphate | cytosol | 2.5.1.19 | 1259823.3.3182_6.peg | -
chorismate synthase | 5-O-(1-Carboxyvinyl)-3-phosphoshikimate -> chorismate + hydrogenphosphate | cytosol | 4.2.3.5 | 1259823.3.737_9.peg | -
chorismate mutase | chorismate -> Prephenate | cytosol | 5.4.99.5 | 1259823.3.509_10_23.peg or 1259823.3.511_10_13.peg | -
L-arogenate:2-oxoglutarate aminotransferase | L-Arogenate + Oxaloacetate <-> L-aspartate + Prephenate | cytosol | 2.6.1.57 | 1259823.3.1468_21.peg or 1259823.3.1633_21.peg or 1259823.3.1899_21.peg or 1259823.3.1910_21.peg or 1259823.3.2352_21.peg or 1259823.3.2354_21.peg or 1259823.3.2614_16.peg or 1259823.3.3162_16_21.peg or 1259823.3.3162_16_21.peg or 1259823.3.3766_21.peg or 1259823.3.986_20.peg | -
prephenate dehydratase | proton + Prephenate -> Carbon dioxide + Water + keto-phenylpyruvate | cytosol | 4.2.1.51 | 1259823.3.511_10_13.peg | -
Phenylalanine Transaminase | 2-Oxoglutarate + L-phenylalanine <-> L-glutamate + keto-phenylpyruvate | cytosol | 2.6.1.1, 2.6.1.42, 2.6.1.5, 2.6.1.57, 2.6.1.58, 2.6.1.9 | 1259823.3.1468_21.peg or 1259823.3.1633_21.peg or 1259823.3.1899_21.peg or 1259823.3.1910_21.peg or 1259823.3.2352_21.peg or 1259823.3.2354_21.peg or 1259823.3.2614_16.peg or 1259823.3.3162_16_21.peg or 1259823.3.3162_16_21.peg or 1259823.3.3766_21.peg or 1259823.3.986_20.peg | -
Phenylacetate Coenzyme A Ligase | ATP + Coenzyme A + phenylacetate -> AMP + phenylacetyl-CoA(4-) + Diphosphate | cytosol | 6.2.1.30 | g.25881.CDS.1698 | -
predicted multicomponent oxygenase/reductase subunit for phenylacetic acid degradation | Water + O2 + phenylacetyl-CoA(4-) -> cis-dihydrodiol derivative of phenylacetyl-CoA | cytosol | 1.14.13.149 | - | -
Beta-ketoadipyl-CoA thiolase | Coenzyme A + cis-dihydrodiol derivative of phenylacetyl-CoA + Water -> Acetyl-CoA + 3-hydroxyadipyl-CoA | cytosol | 2.3.1.16 | - | -
L-Phenylalanine Carboxy-Lyase | proton + L-phenylalanine -> Carbon dioxide + 2-phenylethanamine | cytosol | 4.1.1.28, 4.1.1.53 | g.25881.CDS.4371 | -
Phenylpropanoate Dioxygenase | proton + Nicotinamide adenine dinucleotide - reduced + O2 + Phenylpropanoate -> cis-3-(3-carboxyethyl)-3,5-cyclohexadiene-1,2-diol + Nicotinamide adenine dinucleotide | cytosol | 1.14.12.19 | g.25881.CDS.539 | -
Quinate:pyrroloquinoline-quinone 5-oxidoreductase | Pyrroloquinoline-quinone + Quinate -> 3-Dehydroquinate + Reduced pyrroloquinoline-quinone | cytosol | 1.1.99.25 | g.25881.CDS.4282 | -